One subsystem of AGORA2 Staphylococcus aureus subsp aureus CGS03, a genome-scale metabolic model of Staphylococcus aureus subsp aureus CGS03, version 2.01: 24 reactions and 12 genes.

- 4-hydroxybenzoate + all-trans-Octaprenyl diphosphate → 3-Octaprenyl-4-hydroxybenzoate + Diphosphate in the cytosol. Hydroxybenzoate octaprenyltransferase (EC 2.5.1.39), no gene assigned. MetaNetX MNXR55621.
- 3-Octaprenyl-4-hydroxybenzoate + proton → 2-Octaprenylphenol + Carbon dioxide in the cytosol. Octaprenyl-hydroxybenzoate decarboxylase (EC 4.1.1.-), no gene assigned. MetaNetX MNXR3978.
- 2-Octaprenylphenol + 2 ATP + 3 Water + Nicotinamide adenine dinucleotide → 2-Octaprenyl-6-hydroxyphenol + 2 ADP + 3 proton + Nicotinamide adenine dinucleotide - reduced + 2 hydrogenphosphate in the cytosol. 2-Octaprenylphenol hydroxylase (anaerobic), no gene assigned. MetaNetX MNXR3981.
- 2-Octaprenyl-6-hydroxyphenol + S-Adenosyl-L-methionine → 2-Octaprenyl-6-methoxyphenol + S-Adenosyl-L-homocysteine + proton in the cytosol. 2-octaprenyl-6-hydroxyphenol methylase (EC 2.1.1.222, 2.1.1.64), no gene assigned. MetaNetX MNXR3953.
- 2-Octaprenyl-6-methoxyphenol + 2 ATP + 3 Water + Nicotinamide adenine dinucleotide → 2-Octaprenyl-6-methoxy-1,4-benzoquinol + 2 ADP + 3 proton + Nicotinamide adenine dinucleotide - reduced + 2 hydrogenphosphate in the cytosol. 2-octaprenyl-6-methoxyphenol hydroxylase (anaerobic) (EC 1.14.13.-), no gene assigned.
- 2-Octaprenyl-6-methoxy-1,4-benzoquinol + S-Adenosyl-L-methionine → 2-Octaprenyl-3-methyl-6-methoxy- 1,4-benzoquinol + S-Adenosyl-L-homocysteine + proton in the cytosol. 2-Octaprenyl-6-methoxy-benzoquinol methylase (EC 2.1.1.201), no gene assigned. MetaNetX MNXR69584.
- 2-Octaprenyl-3-methyl-6-methoxy- 1,4-benzoquinol + 2 ATP + 3 Water + Nicotinamide adenine dinucleotide → 2-Octaprenyl-3-methyl-5-hydroxy-6-methoxy-1,4-benzoquinol + 2 ADP + 3 proton + Nicotinamide adenine dinucleotide - reduced + 2 hydrogenphosphate in the cytosol. 2-Octaprenyl-3-methyl-6-methoxy-1,4-benzoquinol hydroxylase (anaerobic) (EC 1.14.13.-), no gene assigned. MetaNetX MNXR69587.
- 2-Octaprenyl-3-methyl-5-hydroxy-6-methoxy-1,4-benzoquinol + S-Adenosyl-L-methionine → S-Adenosyl-L-homocysteine + proton + Ubiquinol-8 in the cytosol. 3-Dimethylubiquinonol 3-methyltransferase (EC 2.1.1.64), no gene assigned. MetaNetX MNXR1632.
- S-Adenosyl-L-homocysteine + Menaquinol 7 + Nicotinamide adenine dinucleotide phosphate → 2-Demethylmenaquinone 7 + S-Adenosyl-L-methionine + Nicotinamide adenine dinucleotide phosphate - reduced in the cytosol. S-adenosylmethione,2-demthylmenaquinone methyltransferase (menaquinone 7), no gene assigned. MetaNetX MNXR93929.
- 2-Demethylmenaquinone 7 + Carbon dioxide + Nicotinamide adenine dinucleotide - reduced + Diphosphate → 1,4-Dihydroxy-2-naphthoate + all-trans-Heptaprenyl diphosphate + Nicotinamide adenine dinucleotide in the cytosol. 1,4-dihydroxy-2-naphthoate polyprenyltransferase (EC 2.5.1.74), no gene assigned. MetaNetX MNXR79883.
- 1,4-Dihydroxy-2-naphthoate + all-trans-Octaprenyl diphosphate → 2-Demethylmenaquinone 8 + Carbon dioxide + proton + Diphosphate in the cytosol. 1,4-dihydroxy-2-naphthoate octaprenyltransferase, encoded by 543540.3.745.peg.
- 2-Demethylmenaquinone 8 + S-Adenosyl-L-methionine ⇌ S-Adenosyl-L-homocysteine + proton + Menaquinone 8 in the cytosol. S-adenosylmethione:2-demthylmenaquinone methyltransferase (menaquinone 8), encoded by 543540.3.983.peg or 543540.3.1895.peg. MetaNetX MNXR68360.
- 1,4-Dihydroxy-2-naphthoate + proton + all-trans-Octaprenyl diphosphate → 2-Demethylmenaquinol 8 + Carbon dioxide + Diphosphate in the cytosol. 1,4-dihydroxy-2-naphthoate octaprenyltransferase (EC 2.5.1.74), no gene assigned. MetaNetX MNXR55224.
- 2-Demethylmenaquinol 8 + S-Adenosyl-L-methionine → S-Adenosyl-L-homocysteine + proton + Menaquinol 8 in the cytosol. S-adenosylmethione:2-demthylmenaquinole methyltransferase (menaquinone 8) (EC 2.1.1.163), no gene assigned. MetaNetX MNXR710.
- 2-Oxoglutarate + proton + Isochorismate ⇌ 2-Succinyl-6-hydroxy-2,4-cyclohexadiene-1-carboxylate + Carbon dioxide + Pyruvate in the cytosol. 2 succinyl 6 hydroxy 2 4 cyclohexadiene 1 carboxylate synthase (EC 4.2.99.20, 2.2.1.9), no gene assigned. MetaNetX MNXR27537.
- 2-Succinyl-6-hydroxy-2,4-cyclohexadiene-1-carboxylate → Water + o-Succinylbenzoate in the cytosol. O-succinylbenzoate-CoA synthase (EC 4.2.1.-), encoded by 543540.3.524.peg. MetaNetX MNXR4945.
- ATP + Coenzyme A + o-Succinylbenzoate → AMP + Diphosphate + O-Succinylbenzoyl-CoA in the cytosol. o-succinylbenzoate-CoA ligase (EC 6.2.1.26), encoded by 543540.3.523.peg. MetaNetX MNXR4944.
- proton + O-Succinylbenzoyl-CoA → 1,4-Dihydroxy-2-naphthoyl-CoA + Water in the cytosol. 1,4-dihydroxy-2-naphthoyl-CoA synthase, encoded by CGSSA03_RS19800.
- 1,4-Dihydroxy-2-naphthoyl-CoA + Water → Coenzyme A + 1,4-Dihydroxy-2-naphthoate + proton in the cytosol. 1,4-dihydroxy-2-naphthoyl-CoA hydrolase, encoded by 543540.3.840.peg.
- O-Succinylbenzoyl-CoA → Coenzyme A + 1,4-Dihydroxy-2-naphthoate in the cytosol. naphthoate synthase (EC 4.1.3.36), encoded by 543540.3.741.peg. MetaNetX MNXR3857.
- 4-hydroxybenzoate + Pyruvate ⇌ chorismate in the cytosol. 4-hydroxybenzoate:pyruvate ligase, reversible, no gene assigned.
- chorismate ⇌ Isochorismate in the cytosol. isochorismate synthase (EC 5.4.99.6), encoded by 543540.3.744.peg. MetaNetX MNXR3070.
- 2-Oxoglutarate + proton + Isochorismate → 2-Succinyl-5-enolpyruvyl-6-hydroxy-3-cyclohexene-1-carboxylate + Carbon dioxide in the cytosol. 2-succinyl-5-enolpyruvyl-6-hydroxy-3-cyclohexene-1-carboxylic-acid synthase (EC 2.2.1.9), encoded by 543540.3.743.peg. MetaNetX MNXR57284.
- 2-Succinyl-5-enolpyruvyl-6-hydroxy-3-cyclohexene-1-carboxylate → 2-Succinyl-6-hydroxy-2,4-cyclohexadiene-1-carboxylate + Pyruvate in the cytosol. 2-succinyl-6-hydroxy-2,4-cyclohexadiene-1-carboxylate synthase (EC 4.2.99.20), encoded by 543540.3.173.peg or 543540.3.742.peg. MetaNetX MNXR57288.

Genes: 543540.3.983.peg, 543540.3.1895.peg, 543540.3.745.peg, CGSSA03_RS19800, 543540.3.744.peg, 543540.3.840.peg, 543540.3.741.peg, 543540.3.743.peg, 543540.3.173.peg, 543540.3.742.peg, 543540.3.523.peg, 543540.3.524.peg

Subsystem: Ubiquinone and other terpenoid-quinone biosynthesis